One subsystem of Caccovivens_sp930990975_corn_gapFilled_adapted (ParkinsonLab/Chicken_microbiome), a genome-scale metabolic model of an organism or community that the file does not name: 4 reactions and 1 gene.
The model file names no subsystems; reactions are grouped by the subsystem or pathway that their identifiers have in BiGG, VMH, KEGG or MetaCyc, so a group may be only a fragment of its pathway.

1. 1,2-Ethanediol:NAD+ oxidoreductase, EC 1.1.1.77
   NAD + 1,2-Ethanediol <-> H+ + NADH + Glycolaldehyde  (cytosol)
   Genes: k141_60_68542_67394

2. Propane-1,2-diol:NAD+ oxidoreductase, EC 1.1.1.77
   NAD + 1,2-Propanediol <-> H+ + NADH + L-Lactaldehyde  (cytosol)
   Genes: k141_60_68542_67394

3. (S)-Propane-1,2-diol:NAD+ oxidoreductase, EC 1.1.1.77
   NAD + (2S)-propane-1,2-diol <-> H+ + NADH + L-Lactaldehyde  (cytosol)
   Genes: k141_60_68542_67394

4. (R)-Propane-1,2-diol:NAD+ oxidoreductase, EC 1.1.1.77
   NAD + (R)-1,2-Propanediol <-> H+ + NADH + D-Lactaldehyde  (cytosol)
   Genes: k141_60_68542_67394

Subsystem: L-lactaldehyde degradation (anaerobic)